Path2Models BMID000000141022: Glycerolipid metabolism
Organism: Oenococcus oeni (strain ATCC BAA-331 / PSU-1)
9 reactions and 17 genes.
The model assigns no subsystems; reactions are grouped by the KEGG pathway of their KEGG reaction, so a group may be only a fragment of its pathway. Arrows are two-way because the pipeline did not curate directions.

1. ATP:(R)-glycerate 3-phosphotransferase (MNXR2756_i), EC 2.7.1.31
   H(+) + 3-phospho-D-glycerate + ADP <=> D-glycerate + ATP  (intracellular)
   Genes: OEOE_1478 or MetaCyc_GHNL_1478_MONOMER

2. D-Glyceraldehyde:NAD+ oxidoreductase (MNXR2740_i), EC 1.2.1.3
   H2O + D-glyceraldehyde + NAD(+) <=> 2 H(+) + NADH(2-) + D-glycerate  (intracellular)
   Genes: MetaCyc_GHNL_1299_MONOMER

3. propane-1,3-diol:NAD+ 1-oxidoreductase (MNXR7174_i), EC 1.1.1.202
   H(+) + NADH(2-) + 3-hydroxypropanal <=> propane-1,3-diol + NAD(+)  (intracellular)
   Genes: OEOE_1336 or MetaCyc_GHNL_1336_MONOMER

4. UDPglucose:1,2-diacylglycerol 3-D-glucosyltransferase (MNXR57071_i), EC 2.4.1.157
   H(+) + UDP + 3-D-Glucosyl-1,2-diacylglycerol <=> UDP-D-glucose(2-) + 1,2-diacyl-sn-glycerol  (intracellular)
   Genes: OEOE_0648

5. ATP:1,2-diacylglycerol 3-phosphotransferase (MNXR1417_i), EC 2.7.1.107
   H(+) + a 1,2-diacylglycerol-3-phosphate + ADP <=> ATP + 1,2-diacyl-sn-glycerol  (intracellular)
   Genes: OEOE_0988 or MetaCyc_GHNL_988_MONOMER

6. 1,2-diacyl-sn-glycerol 3-phosphate phosphohydrolase (MNXR4097_i), EC 3.1.3.4, 3.1.3.81
   1,2-diacyl-sn-glycerol + phosphate <=> a 1,2-diacylglycerol-3-phosphate + H2O  (intracellular)
   Genes: OEOE_0988 or MetaCyc_GHNL_145_MONOMER or MetaCyc_GHNL_436_MONOMER or MetaCyc_GHNL_485_MONOMER

7. acyl-CoA:1-acyl-sn-glycerol-3-phosphate 2-O-acyltransferase (MNXR7806_i), EC 2.3.1.51
   a 1,2-diacylglycerol-3-phosphate + CoA <=> 1-acyl-sn-glycerol 3-phosphate + acyl-CoA  (intracellular)
   Genes: OEOE_0973 or MetaCyc_GHNL_973_MONOMER

8. acyl-CoA:sn-glycerol-3-phosphate 1-O-acyltransferase (MNXR6027_i), EC 2.3.1.15
   CoA + 1-acyl-sn-glycerol 3-phosphate <=> acyl-CoA + sn-glycerol 3-phosphate(2-)  (intracellular)
   Genes: OEOE_0450 or OEOE_1025 or MetaCyc_GHNL_1025_MONOMER

9. Digalactosyl-diacylglycerol galactohydrolase (MNXR36039_i), EC 3.2.1.22
   3-[alpha-D-galactosyl-(1->6)-beta-D-galactosyl]-1,2-diacyl-sn-glycerol + H2O <=> D-galactopyranose + 1,2-diacyl-3-beta-D-galactosyl-sn-glycerol  (intracellular)
   Genes: OEOE_1781

Genes: OEOE_1478, MetaCyc_GHNL_1478_MONOMER, OEOE_0648, OEOE_0973, MetaCyc_GHNL_973_MONOMER, OEOE_0450, OEOE_1025, MetaCyc_GHNL_1025_MONOMER, OEOE_1336, MetaCyc_GHNL_1336_MONOMER, OEOE_1781, OEOE_0988, MetaCyc_GHNL_988_MONOMER, MetaCyc_GHNL_145_MONOMER, MetaCyc_GHNL_436_MONOMER, MetaCyc_GHNL_485_MONOMER, MetaCyc_GHNL_1299_MONOMER